A KEGG organism pathway
Organism: Cereibacter sphaeroides ATCC 17025 (Prokaryotes > Bacteria > Alphaproteobacteria > Cereibacter)
The steps and any description are KEGG's general ones. This genome's genes are matched to them by orthology.

Reactions
- L-Asparagine => L-Aspartate. L-Asparagine + H2O <=> L-Aspartate + Ammonia (R00485, EC 3.5.1.1). Catalysed by L-asparaginase: Rsph17025_3643.
- 3-Cyano-L-alanine => gamma-Glutamyl-beta-cyanoalanine. 3-Cyano-L-alanine + L-Glutamate <=> gamma-Glutamyl-beta-cyanoalanine + H2O (R03970, EC 2.3.2.2). Catalysed by gamma-glutamyltranspeptidase / glutathione hydrolase: Rsph17025_2904.
- 3-Aminopropiononitrile => gamma-Glutamyl-beta-aminopropiononitrile. 3-Aminopropiononitrile + L-Glutamate <=> gamma-Glutamyl-beta-aminopropiononitrile + H2O (R03971, EC 2.3.2.2). Catalysed by gamma-glutamyltranspeptidase / glutathione hydrolase: Rsph17025_2904.
- Dhurrin => (S)-4-Hydroxymandelonitrile. Dhurrin + H2O <=> (S)-4-Hydroxymandelonitrile + beta-D-Glucose (R10035, EC 3.2.1.21). Catalysed by beta-glucosidase: Rsph17025_1146.
- Glycine <=> L-Serine. 5,10-Methylenetetrahydrofolate + Glycine + H2O <=> Tetrahydrofolate + L-Serine (R00945, EC 2.1.2.1). Catalysed by glycine hydroxymethyltransferase: Rsph17025_0354.
- Prunasin => Mandelonitrile. Prunasin + H2O <=> Mandelonitrile + D-Glucose (R02558, EC 3.2.1.21). Catalysed by beta-glucosidase: Rsph17025_1146.
- Amygdalin => Prunasin. Prunasin + D-Glucose <=> Amygdalin + H2O (R02985, EC 3.2.1.21). Catalysed by beta-glucosidase: Rsph17025_1146.
- Lotaustralin => (2R)-2-Hydroxy-2-methylbutanenitrile. Lotaustralin + H2O <=> (2R)-2-Hydroxy-2-methylbutanenitrile + beta-D-Glucose (R10039, EC 3.2.1.21). Catalysed by beta-glucosidase: Rsph17025_1146.
- Linamarin => Acetone cyanohydrin. Linamarin + H2O <=> Acetone cyanohydrin + beta-D-Glucose (R10040, EC 3.2.1.21). Catalysed by beta-glucosidase: Rsph17025_1146.

The pathway described above: Cyanoamino acid metabolism - Cereibacter sphaeroides ATCC 17025
KEGG pathway rsq00460
Class: Metabolism > Metabolism of other amino acids
